P3_H5 (Mvgnu/glyclact): Threonine and Lysine Metabolism
Organism: an organism or community that the file does not name
19 reactions and 26 genes.
The model file names no subsystems; reactions are grouped by the subsystem or pathway that their identifiers have in BiGG, VMH, KEGG or MetaCyc, so a group may be only a fragment of its pathway.

1. Aminopropanol dehydrogenase reversible (APPLDHr), EC 1.1.1.75, 2.3.1.37
   Aminoacetone + H+ + NADH <-> 1-Aminopropan-2-ol + NAD+  (cytosol)
   Genes: GLKHGKOO_03574
   Rhea 16517, 16518; KEGG R03759; MetaNetX MNXR95894

2. Aspartate kinase (ASPK), EC 2.7.2.4
   L-Aspartate + ATP <-> 4-Phospho-L-aspartate + ADP  (cytosol)
   Genes: GLKHGKOO_02621 or GLKHGKOO_03577 or GLKHGKOO_03830
   Rhea 23776, 23777; KEGG R00480; MetaNetX MNXR96085

3. Aspartate-semialdehyde dehydrogenase (ASAD), EC 1.2.1.11
   L-Aspartate 4-semialdehyde + NADP+ + Phosphate <-> 4-Phospho-L-aspartate + H+ + NADPH  (cytosol)
   Genes: GLKHGKOO_01161 or GLKHGKOO_03144
   Rhea 24284, 24285; KEGG R02291; MetaNetX MNXR96039

4. L-allo-threonine dehydrogenase (ATHRDHr), EC 1.1.1.381
   L-Allo-threonine + NADP+ <-> L-2-Amino-3-oxobutanoate + H+ + NADPH  (cytosol)
   Genes: GLKHGKOO_01668 or GLKHGKOO_01700 or GLKHGKOO_02930
   Rhea 30055, 30056; KEGG R10851; MetaNetX MNXR96121

5. Homoserine dehydrogenase (NADPH) (HSDy), EC 1.1.1.3
   L-Homoserine + NADP+ <-> L-Aspartate 4-semialdehyde + H+ + NADPH  (cytosol)
   Genes: GLKHGKOO_02621 or GLKHGKOO_03577
   Rhea 15761, 15762; KEGG R01775; MetaNetX MNXR100734

6. Dihydrodipicolinate synthase (DHDPS)
   L-Aspartate 4-semialdehyde + Pyruvate -> 2,3-Dihydrodipicolinate + 2 H2O + H+  (cytosol)
   Genes: GLKHGKOO_03512
   Rhea 14845, 14846; MetaNetX MNXR125801

7. Dihydrodipicolinate reductase (NADPH) (DHDPRy), EC 1.3.1.26
   2,3-Dihydrodipicolinate + H+ + NADPH -> NADP+ + 2,3,4,5-Tetrahydrodipicolinate  (cytosol)
   Genes: GLKHGKOO_02596
   MetaNetX MNXR134418

8. Tetrahydrodipicolinate succinylase (THDPS), EC 2.3.1.117
   H2O + Succinyl-CoA + 2,3,4,5-Tetrahydrodipicolinate -> CoA + N-Succinyl-2-L-amino-6-oxoheptanedioate  (cytosol)
   Genes: GLKHGKOO_02473
   Rhea 17325, 17326; KEGG R04365; MetaNetX MNXR104806

9. Succinyldiaminopimelate transaminase (SDPTA), EC 2.6.1.17
   2-Oxoglutarate + N-Succinyl-LL-2,6-diaminoheptanedioate <-> L-Glutamate + N-Succinyl-2-L-amino-6-oxoheptanedioate  (cytosol)
   Genes: GLKHGKOO_00693 or GLKHGKOO_00940 or GLKHGKOO_03198
   Rhea 11960, 11961; KEGG R04475; MetaNetX MNXR104301

10. Homoserine kinase (HSK), EC 2.7.1.39
   ATP + L-Homoserine -> ADP + H+ + O-Phospho-L-homoserine  (cytosol)
   Genes: GLKHGKOO_02620
   Rhea 13985, 13986; KEGG R01771; MetaNetX MNXR100737

11. Threonine synthase (THRS), EC 4.2.3.1
   H2O + O-Phospho-L-homoserine -> Phosphate + L-Threonine  (cytosol)
   Genes: GLKHGKOO_02619
   Rhea 10840, 10841; KEGG R01466; MetaNetX MNXR104846

12. Threonine aldolase (THRA), EC 4.1.2.48, 4.1.2.5
   L-Threonine -> Acetaldehyde + Glycine  (cytosol)
   Genes: GLKHGKOO_00974 or GLKHGKOO_03452
   Rhea 19625, 19626; KEGG R00751; MetaNetX MNXR104833

13. Phospho-L-threonine phosphatase (periplasmic) (PTHRpp), EC 3.1.3
   H2O + L-Threonine O-3-phosphate -> Phosphate + L-Threonine  (periplasm)
   Genes: GLKHGKOO_02131 or GLKHGKOO_03800
   Rhea 30579, 30580; MetaNetX MNXR103332

14. Succinyl-diaminopimelate desuccinylase (SDPDS), EC 3.5.1.18
   H2O + N-Succinyl-LL-2,6-diaminoheptanedioate -> LL-2,6-Diaminoheptanedioate + Succinate  (cytosol)
   Genes: GLKHGKOO_03519
   Rhea 22608, 22609; KEGG R02734; MetaNetX MNXR104300

15. Diaminopimelate epimerase (DAPE), EC 5.1.1.7
   LL-2,6-Diaminoheptanedioate <-> Meso-2,6-Diaminoheptanedioate  (cytosol)
   Genes: GLKHGKOO_03885
   Rhea 15393, 15394; KEGG R02735; MetaNetX MNXR97143

16. Diaminopimelate decarboxylase (DAPDC), EC 4.1.1.20
   Meso-2,6-Diaminoheptanedioate + H+ -> CO2 + L-Lysine  (cytosol)
   Genes: GLKHGKOO_00452
   Rhea 15101, 15102; KEGG R00451; MetaNetX MNXR97141

17. Lysine 2,3-aminomutase (LYSAM), EC 5.4.3.2
   L-Lysine <-> (3S)-3,6-Diaminohexanoate  (cytosol)
   Genes: GLKHGKOO_04177
   Rhea 19177, 19178; KEGG R00461; MetaNetX MNXR101254

18. Lysine decarboxylase (LYSDC), EC 4.1.1.18
   H+ + L-Lysine -> 1,5-Diaminopentane + CO2  (cytosol)
   Genes: GLKHGKOO_02452
   Rhea 22352, 22353; KEGG R00462; MetaNetX MNXR101256

19. L-allo-Threonine Aldolase (THRA2)
   L-Allo-threonine -> Acetaldehyde + Glycine  (cytosol)
   Genes: GLKHGKOO_00974 or GLKHGKOO_03452

Genes: GLKHGKOO_03574, GLKHGKOO_01161, GLKHGKOO_03144, GLKHGKOO_02621, GLKHGKOO_03577, GLKHGKOO_03830, GLKHGKOO_01668, GLKHGKOO_01700, GLKHGKOO_02930, GLKHGKOO_00452, GLKHGKOO_03885, GLKHGKOO_02596, GLKHGKOO_03512, GLKHGKOO_02620, GLKHGKOO_04177, GLKHGKOO_02452, GLKHGKOO_02131, GLKHGKOO_03800, GLKHGKOO_03519, GLKHGKOO_00693, GLKHGKOO_00940, GLKHGKOO_03198, GLKHGKOO_02473, GLKHGKOO_00974, GLKHGKOO_03452, GLKHGKOO_02619